Glycerophospholipid metabolism in Bradyrhizobium diazoefficiens USDA 110
Subsystem of EMBL GEMs Bradyrhizobium diazoefficiens USDA 110, a genome-scale metabolic model of Bradyrhizobium diazoefficiens USDA 110. It holds 143 reactions and 22 genes.
The model file names no subsystems; reactions are grouped by the subsystem or pathway that their identifiers have in BiGG, VMH, KEGG or MetaCyc, so a group may be only a fragment of its pathway.

- Dodecanoyl-ACP (n-C12:0ACP) + H+ + Phosphate → Acyl carrier protein + Dodecanoly-phosphate (n-C12:0) in the cytosol. Acyl-(acyl carrier protein):phosphate acyltransferase (C12:0), encoded by NP_771661.1 or (NP_770724.1 and NP_771661.1).
- Dodecanoly-phosphate (n-C12:0) + Glycerol 3-phosphate → 1-dodecanoyl-sn-glycerol 3-phosphate + H+ + Phosphate in the cytosol. Acyl-phosphate:glycerol-3-phosphate acyltransferase (C12:0), encoded by NP_771741.1.
- 1-dodecanoyl-sn-glycerol 3-phosphate + Dodecanoyl-ACP (n-C12:0ACP) → Acyl carrier protein + 1,2-didodecanoyl-sn-glycerol 3-phosphate in the cytosol. 1-tetradecanoyl-sn-glycerol 3-phosphate O-acyltransferase (n-C12:0) (EC 2.3.1.51), encoded by NP_768033.1.
- CTP + H+ + 1,2-didodecanoyl-sn-glycerol 3-phosphate → CDP-1,2-didodecanoylglycerol + Diphosphate in the cytosol. CDP-diacylglycerol synthetase (n-C12:0) (EC 2.7.7.41), encoded by NP_771496.1.
- CDP-1,2-didodecanoylglycerol + Glycerol 3-phosphate → CMP + H+ + Phosphatidylglycerophosphate (didodecanoyl, n-C12:0) in the cytosol. Phosphatidylglycerol synthase (n-C12:0) (EC 2.7.8.5), encoded by NP_770764.1 or NP_774111.1.
- CDP-1,2-didodecanoylglycerol + L-Serine → CMP + H+ + Phosphatidylserine (didodecanoyl, n-C12:0) in the cytosol. Phosphatidylserine syntase (n-C12:0) (EC 2.7.8.8), no gene assigned.
- H+ + Phosphatidylserine (didodecanoyl, n-C12:0) → CO2 + Phosphatidylethanolamine (didodecanoyl, n-C12:0) in the cytosol. Phosphatidylserine decarboxylase (n-C12:0) (EC 4.1.1.65), encoded by NP_773271.1.
- H2O + 1,2-didodecanoyl-sn-glycerol 3-phosphate → 1,2-Diacyl-sn-glycerol (didodecanoyl, n-C12:0) + Phosphate in the cytosol. Phosphatidate phosphatase (n-C12:0), no gene assigned.
- 1,2-Diacyl-sn-glycerol (didodecanoyl, n-C12:0) + ATP → ADP + H+ + 1,2-didodecanoyl-sn-glycerol 3-phosphate in the cytosol. Diacylglycerol kinase (n-C12:0), encoded by NP_770419.1.
- Dodecanoly-phosphate (n-C12:0) + H2O → Dodecanoate (n-C12:0) + 2 H+ + Phosphate in the cytosol. Acylphosphatase (C12:0), encoded by NP_771905.1.
- 2-Acyl-sn-glycero-3-phosphoethanolamine (n-C12:0) + ATP + Dodecanoate (n-C12:0) → AMP + Phosphatidylethanolamine (didodecanoyl, n-C12:0) + Diphosphate in the cytosol. 2-acyl-glycerophospho-ethanolamine acyltransferase (n-C12:0), encoded by NP_768964.1 or NP_770891.1.
- 2-Acyl-sn-glycero-3-phosphoglycerol (n-C12:0) + ATP + Dodecanoate (n-C12:0) → AMP + Phosphatidylglycerol (didodecanoyl, n-C12:0) + Diphosphate in the cytosol. 2-acyl-glycerophospho-glycerol acyltransferase (n-C12:0), encoded by NP_768964.1 or NP_770891.1.
- H+ + Myristoyl-ACP (n-C14:0ACP) + Phosphate → Acyl carrier protein + Tetradecanoyl-phosphate (n-C14:0) in the cytosol. Acyl-(acyl carrier protein):phosphate acyltransferase (C14:0), encoded by NP_771661.1 or (NP_770724.1 and NP_771661.1).
- Glycerol 3-phosphate + Tetradecanoyl-phosphate (n-C14:0) → 1-tetradecanoyl-sn-glycerol 3-phosphate + H+ + Phosphate in the cytosol. Acyl-phosphate:glycerol-3-phosphate acyltransferase (C14:0), encoded by NP_771741.1.
- 1-tetradecanoyl-sn-glycerol 3-phosphate + Myristoyl-ACP (n-C14:0ACP) → Acyl carrier protein + 1,2-ditetradecanoyl-sn-glycerol 3-phosphate in the cytosol. 1-tetradecanoyl-sn-glycerol 3-phosphate O-acyltransferase (n-C14:0) (EC 2.3.1.51), encoded by NP_768033.1.
- CTP + H+ + 1,2-ditetradecanoyl-sn-glycerol 3-phosphate → CDP-1,2-ditetradecanoylglycerol + Diphosphate in the cytosol. CDP-diacylglycerol synthetase (n-C14:0) (EC 2.7.7.41), encoded by NP_771496.1.
- CDP-1,2-ditetradecanoylglycerol + Glycerol 3-phosphate → CMP + H+ + Phosphatidylglycerophosphate (ditetradecanoyl, n-C14:0) in the cytosol. Phosphatidylglycerol synthase (n-C14:0), encoded by NP_770764.1 or NP_774111.1.
- CDP-1,2-ditetradecanoylglycerol + L-Serine → CMP + H+ + Phosphatidylserine (ditetradecanoyl, n-C14:0) in the cytosol. Phosphatidylserine syntase (n-C14:0), no gene assigned.
- H+ + Phosphatidylserine (ditetradecanoyl, n-C14:0) → CO2 + Phosphatidylethanolamine (ditetradecanoyl, n-C14:0) in the cytosol. Phosphatidylserine decarboxylase (n-C14:0), encoded by NP_773271.1.
- H2O + 1,2-ditetradecanoyl-sn-glycerol 3-phosphate → 1,2-Diacyl-sn-glycerol (ditetradecanoyl, n-C14:0) + Phosphate in the cytosol. Phosphatidate phosphatase (n-C14:0), no gene assigned.
- 1,2-Diacyl-sn-glycerol (ditetradecanoyl, n-C14:0) + ATP → ADP + H+ + 1,2-ditetradecanoyl-sn-glycerol 3-phosphate in the cytosol. Diacylglycerol kinase (n-C14:0), encoded by NP_770419.1.
- H2O + Tetradecanoyl-phosphate (n-C14:0) → 2 H+ + Phosphate + Tetradecanoate (n-C14:0) in the cytosol. Acylphosphatase (C14:0), encoded by NP_771905.1.
- 2-Acyl-sn-glycero-3-phosphoethanolamine (n-C14:0) + ATP + Tetradecanoate (n-C14:0) → AMP + Phosphatidylethanolamine (ditetradecanoyl, n-C14:0) + Diphosphate in the cytosol. 2-acyl-glycerophospho-ethanolamine acyltransferase (n-C14:0), encoded by NP_768964.1 or NP_770891.1.
- 2-Acyl-sn-glycero-3-phosphoglycerol (n-C14:0) + ATP + Tetradecanoate (n-C14:0) → AMP + Phosphatidylglycerol (ditetradecanoyl, n-C14:0) + Diphosphate in the cytosol. 2-acyl-glycerophospho-glycerol acyltransferase (n-C14:0), encoded by NP_768964.1 or NP_770891.1.
- H+ + Phosphate + Cis-tetradec-7-enoyl-[acyl-carrier protein] (n-C14:1) → Acyl carrier protein + Tetradecanoyl-phosphate (n-C14:1) in the cytosol. Acyl-(acyl carrier protein):phosphate acyltransferase (C14:1), encoded by NP_771661.1 or (NP_770724.1 and NP_771661.1).
- Glycerol 3-phosphate + Tetradecanoyl-phosphate (n-C14:1) → 1-tetradec-7-enoyl-sn-glycerol 3-phosphate + H+ + Phosphate in the cytosol. Acyl-phosphate:glycerol-3-phosphate acyltransferase (C14:1), encoded by NP_771741.1.
- 1-tetradec-7-enoyl-sn-glycerol 3-phosphate + Cis-tetradec-7-enoyl-[acyl-carrier protein] (n-C14:1) → Acyl carrier protein + 1,2-ditetradec-7-enoyl-sn-glycerol 3-phosphate in the cytosol. 1-tetradec-7-enoyl-sn-glycerol 3-phosphate O-acyltransferase (n-C14:1) (EC 2.3.1.51), encoded by NP_768033.1.
- CTP + H+ + 1,2-ditetradec-7-enoyl-sn-glycerol 3-phosphate → CDP-1,2-ditetradec-7-enoylglycerol + Diphosphate in the cytosol. CDP-diacylglycerol synthetase (n-C14:1) (EC 2.7.7.41), encoded by NP_771496.1.
- CDP-1,2-ditetradec-7-enoylglycerol + Glycerol 3-phosphate → CMP + H+ + Phosphatidylglycerophosphate (ditetradec-7-enoyl, n-C14:1) in the cytosol. Phosphatidylglycerol synthase (n-C14:1), encoded by NP_770764.1 or NP_774111.1.
- CDP-1,2-ditetradec-7-enoylglycerol + L-Serine → CMP + H+ + Phosphatidylserine (ditetradec-7-enoyl, n-C14:1) in the cytosol. Phosphatidylserine syntase (n-C14:1), no gene assigned.
- H+ + Phosphatidylserine (ditetradec-7-enoyl, n-C14:1) → CO2 + Phosphatidylethanolamine (ditetradec-7-enoyl, n-C14:1) in the cytosol. Phosphatidylserine decarboxylase (n-C14:1), encoded by NP_773271.1.
- H2O + 1,2-ditetradec-7-enoyl-sn-glycerol 3-phosphate → 1,2-Diacyl-sn-glycerol (ditetradec-7-enoyl, n-C14:1) + Phosphate in the cytosol. Phosphatidate phosphatase (n-C14:1), no gene assigned.
- 1,2-Diacyl-sn-glycerol (ditetradec-7-enoyl, n-C14:1) + ATP → ADP + H+ + 1,2-ditetradec-7-enoyl-sn-glycerol 3-phosphate in the cytosol. Diacylglycerol kinase (n-C14:1), encoded by NP_770419.1.
- H2O + Tetradecanoyl-phosphate (n-C14:1) → 2 H+ + Phosphate + Tetradecenoate (n-C14:1) in the cytosol. Acylphosphatase (C14:1), encoded by NP_771905.1.
- 2-Acyl-sn-glycero-3-phosphoethanolamine (n-C14:1) + ATP + Tetradecenoate (n-C14:1) → AMP + Phosphatidylethanolamine (ditetradec-7-enoyl, n-C14:1) + Diphosphate in the cytosol. 2-acyl-glycerophospho-ethanolamine acyltransferase (n-C14:1), encoded by NP_768964.1 or NP_770891.1.
- 2-Acyl-sn-glycero-3-phosphoglycerol (n-C14:1) + ATP + Tetradecenoate (n-C14:1) → AMP + Phosphatidylglycerol (ditetradec-7-enoyl, n-C14:1) + Diphosphate in the cytosol. 2-acyl-glycerophospho-glycerol acyltransferase (n-C14:1), encoded by NP_768964.1 or NP_770891.1.
- H+ + Palmitoyl-ACP (n-C16:0ACP) + Phosphate → Acyl carrier protein + Hexadecanoyl-phosphate (n-C16:0) in the cytosol. Acyl-(acyl carrier protein):phosphate acyltransferase (C16:0), encoded by NP_771661.1 or (NP_770724.1 and NP_771661.1).
- Glycerol 3-phosphate + Hexadecanoyl-phosphate (n-C16:0) → 1-hexadecanoyl-sn-glycerol 3-phosphate + H+ + Phosphate in the cytosol. Acyl-phosphate:glycerol-3-phosphate acyltransferase (C16:0), encoded by NP_771741.1.
- 1-hexadecanoyl-sn-glycerol 3-phosphate + Palmitoyl-ACP (n-C16:0ACP) → Acyl carrier protein + 1,2-dihexadecanoyl-sn-glycerol 3-phosphate in the cytosol. 1-hexadecanoyl-sn-glycerol 3-phosphate O-acyltransferase (n-C16:0) (EC 2.3.1.51), encoded by NP_768033.1.
- CTP + H+ + 1,2-dihexadecanoyl-sn-glycerol 3-phosphate → CDP-1,2-dihexadecanoylglycerol + Diphosphate in the cytosol. CDP-diacylglycerol synthetase (n-C16:0) (EC 2.7.7.41), encoded by NP_771496.1.
- CDP-1,2-dihexadecanoylglycerol + Glycerol 3-phosphate → CMP + H+ + Phosphatidylglycerophosphate (dihexadecanoyl, n-C16:0) in the cytosol. Phosphatidylglycerol synthase (n-C16:0) (EC 2.7.8.5), encoded by NP_770764.1 or NP_774111.1.
- CDP-1,2-dihexadecanoylglycerol + L-Serine → CMP + H+ + Phosphatidylserine (dihexadecanoyl, n-C16:0) in the cytosol. Phosphatidylserine syntase (n-C16:0) (EC 2.7.8.8), encoded by NP_770437.1.
- H+ + Phosphatidylserine (dihexadecanoyl, n-C16:0) → CO2 + Phosphatidylethanolamine (dihexadecanoyl, n-C16:0) in the cytosol. Phosphatidylserine decarboxylase (n-C16:0) (EC 4.1.1.65), encoded by NP_770436.1 or NP_773271.1.
- H2O + 1,2-dihexadecanoyl-sn-glycerol 3-phosphate → 1,2-Diacyl-sn-glycerol (dihexadecanoyl, n-C16:0) + Phosphate in the cytosol. Phosphatidate phosphatase (n-C16:0) (EC 3.1.3.4), encoded by NP_773363.1.
- 1,2-Diacyl-sn-glycerol (dihexadecanoyl, n-C16:0) + ATP → ADP + H+ + 1,2-dihexadecanoyl-sn-glycerol 3-phosphate in the cytosol. Diacylglycerol kinase (n-C16:0) (EC 2.7.1.107), encoded by NP_770419.1.
- H2O + Hexadecanoyl-phosphate (n-C16:0) → 2 H+ + Hexadecanoate (n-C16:0) + Phosphate in the cytosol. Acylphosphatase (C16:0), encoded by NP_771905.1.
- 2-Acyl-sn-glycero-3-phosphoethanolamine (n-C16:0) + ATP + Hexadecanoate (n-C16:0) → AMP + Phosphatidylethanolamine (dihexadecanoyl, n-C16:0) + Diphosphate in the cytosol. 2-acyl-glycerophospho-ethanolamine acyltransferase (n-C16:0) (EC 2.3.1.40), encoded by NP_768964.1 or NP_770891.1.
- 2-Acyl-sn-glycero-3-phosphoglycerol (n-C16:0) + ATP + Hexadecanoate (n-C16:0) → AMP + Phosphatidylglycerol (dihexadecanoyl, n-C16:0) + Diphosphate in the cytosol. 2-acyl-glycerophospho-glycerol acyltransferase (n-C16:0), encoded by NP_768964.1 or NP_770891.1.
- H+ + Cis-hexadec-9-enoyl-[acyl-carrier protein] (n-C16:1) + Phosphate → Acyl carrier protein + Hexadecanoyl-phosphate (n-C16:1) in the cytosol. Acyl-(acyl carrier protein):phosphate acyltransferase (C16:1), encoded by NP_771661.1 or (NP_770724.1 and NP_771661.1).
- Glycerol 3-phosphate + Hexadecanoyl-phosphate (n-C16:1) → 1-hexadec-9-enoyl-sn-glycerol 3-phosphate + H+ + Phosphate in the cytosol. Acyl-phosphate:glycerol-3-phosphate acyltransferase (C16:1), encoded by NP_771741.1.
- 1-hexadec-9-enoyl-sn-glycerol 3-phosphate + Cis-hexadec-9-enoyl-[acyl-carrier protein] (n-C16:1) → Acyl carrier protein + 1,2-dihexadec-9-enoyl-sn-glycerol 3-phosphate in the cytosol. 1-hexadec-7-enoyl-sn-glycerol 3-phosphate O-acyltransferase (n-C16:1) (EC 2.3.1.51), encoded by NP_768033.1.
- CTP + H+ + 1,2-dihexadec-9-enoyl-sn-glycerol 3-phosphate → CDP-1,2-dihexadec-9-enoylglycerol + Diphosphate in the cytosol. CDP-diacylglycerol synthetase (n-C16:1) (EC 2.7.7.41), encoded by NP_771496.1.
- CDP-1,2-dihexadec-9-enoylglycerol + Glycerol 3-phosphate → CMP + H+ + Phosphatidylglycerophosphate (dihexadec-9-enoyl, n-C16:1) in the cytosol. Phosphatidylglycerol synthase (n-C16:1) (EC 2.7.8.5), encoded by NP_770764.1 or NP_774111.1.
- CDP-1,2-dihexadec-9-enoylglycerol + L-Serine → CMP + H+ + Phosphatidylserine (dihexadec-9-enoyl, n-C16:1) in the cytosol. Phosphatidylserine syntase (n-C16:1) (EC 2.7.8.8), no gene assigned.
- H+ + Phosphatidylserine (dihexadec-9-enoyl, n-C16:1) → CO2 + Phosphatidylethanolamine (dihexadec-9enoyl, n-C16:1) in the cytosol. Phosphatidylserine decarboxylase (n-C16:1) (EC 4.1.1.65), encoded by NP_773271.1.
- H2O + 1,2-dihexadec-9-enoyl-sn-glycerol 3-phosphate → 1,2-Diacyl-sn-glycerol (dihexadec-9-enoyl, n-C16:1) + Phosphate in the cytosol. Phosphatidate phosphatase (n-C16:1), no gene assigned.
- 1,2-Diacyl-sn-glycerol (dihexadec-9-enoyl, n-C16:1) + ATP → ADP + H+ + 1,2-dihexadec-9-enoyl-sn-glycerol 3-phosphate in the cytosol. Diacylglycerol kinase (n-C16:1), encoded by NP_770419.1.
- H2O + Hexadecanoyl-phosphate (n-C16:1) → 2 H+ + Hexadecenoate (n-C16:1) + Phosphate in the cytosol. Acylphosphatase (C16:1), encoded by NP_771905.1.
- 2-Acyl-sn-glycero-3-phosphoethanolamine (n-C16:1) + ATP + Hexadecenoate (n-C16:1) → AMP + Phosphatidylethanolamine (dihexadec-9enoyl, n-C16:1) + Diphosphate in the cytosol. 2-acyl-glycerophospho-ethanolamine acyltransferase (n-C16:1), encoded by NP_768964.1 or NP_770891.1.
- 2-Acyl-sn-glycero-3-phosphoglycerol (n-C16:1) + ATP + Hexadecenoate (n-C16:1) → AMP + Phosphatidylglycerol (dihexadec-9-enoyl, n-C16:1) + Diphosphate in the cytosol. 2-acyl-glycerophospho-glycerol acyltransferase (n-C16:1), encoded by NP_768964.1 or NP_770891.1.
- H+ + Octadecanoyl-ACP (n-C18:0ACP) + Phosphate → Acyl carrier protein + Octadecanoyl-phosphate (n-C18:0) in the cytosol. Acyl-(acyl carrier protein):phosphate acyltransferase (C18:0), encoded by NP_771661.1 or (NP_770724.1 and NP_771661.1).
- Glycerol 3-phosphate + Octadecanoyl-phosphate (n-C18:0) → 1-octadecanoyl-sn-glycerol 3-phosphate + H+ + Phosphate in the cytosol. Acyl-phosphate:glycerol-3-phosphate acyltransferase (C18:0), encoded by NP_771741.1.
- 1-octadecanoyl-sn-glycerol 3-phosphate + Octadecanoyl-ACP (n-C18:0ACP) → Acyl carrier protein + 1,2-dioctadecanoyl-sn-glycerol 3-phosphate in the cytosol. 1-octadecanoyl-sn-glycerol 3-phosphate O-acyltransferase (n-C18:0) (EC 2.3.1.51), encoded by NP_768033.1.
- CTP + H+ + 1,2-dioctadecanoyl-sn-glycerol 3-phosphate → CDP-1,2-dioctadecanoylglycerol + Diphosphate in the cytosol. CDP-diacylglycerol synthetase (n-C18:0) (EC 2.7.7.41), encoded by NP_771496.1.
- CDP-1,2-dioctadecanoylglycerol + Glycerol 3-phosphate → CMP + H+ + Phosphatidylglycerophosphate (dioctadecanoyl, n-C18:0) in the cytosol. Phosphatidylglycerol synthase (n-C18:0) (EC 2.7.8.5), encoded by NP_770764.1 or NP_774111.1.
- CDP-1,2-dioctadecanoylglycerol + L-Serine → CMP + H+ + Phosphatidylserine (dioctadecanoyl, n-C18:0) in the cytosol. Phosphatidylserine syntase (n-C18:0) (EC 2.7.8.8), encoded by NP_770437.1.
- H+ + Phosphatidylserine (dioctadecanoyl, n-C18:0) → CO2 + Phosphatidylethanolamine (dioctadecanoyl, n-C18:0) in the cytosol. Phosphatidylserine decarboxylase (n-C18:0) (EC 4.1.1.65), encoded by NP_770436.1 or NP_773271.1.
- H2O + 1,2-dioctadecanoyl-sn-glycerol 3-phosphate → 1,2-Diacyl-sn-glycerol (dioctadecanoyl, n-C18:0) + Phosphate in the cytosol. Phosphatidate phosphatase (n-C18:0), no gene assigned.
- 1,2-Diacyl-sn-glycerol (dioctadecanoyl, n-C18:0) + ATP → ADP + H+ + 1,2-dioctadecanoyl-sn-glycerol 3-phosphate in the cytosol. Diacylglycerol kinase (n-C18:0), encoded by NP_770419.1.
- H2O + Octadecanoyl-phosphate (n-C18:0) → 2 H+ + Octadecanoate (n-C18:0) + Phosphate in the cytosol. Acylphosphatase (C18:0), encoded by NP_771905.1.
- 2-Acyl-sn-glycero-3-phosphoethanolamine (n-C18:0) + ATP + Octadecanoate (n-C18:0) → AMP + Phosphatidylethanolamine (dioctadecanoyl, n-C18:0) + Diphosphate in the cytosol. 2-acyl-glycerophospho-ethanolamine acyltransferase (n-C18:0) (EC 2.3.1.40), encoded by NP_768964.1 or NP_770891.1.
- 2-Acyl-sn-glycero-3-phosphoglycerol (n-C18:0) + ATP + Octadecanoate (n-C18:0) → AMP + Phosphatidylglycerol (dioctadecanoyl, n-C18:0) + Diphosphate in the cytosol. 2-acyl-glycerophospho-glycerol acyltransferase (n-C18:0), encoded by NP_768964.1 or NP_770891.1.
- H+ + Cis-octadec-11-enoyl-[acyl-carrier protein] (n-C18:1) + Phosphate → Acyl carrier protein + Octadecanoyl-phosphate (n-C18:1) in the cytosol. Acyl-(acyl carrier protein):phosphate acyltransferase (C18:1), encoded by NP_771661.1 or (NP_770724.1 and NP_771661.1).
- Glycerol 3-phosphate + Octadecanoyl-phosphate (n-C18:1) → 1-octadec-11-enoyl-sn-glycerol 3-phosphate + H+ + Phosphate in the cytosol. Acyl-phosphate:glycerol-3-phosphate acyltransferase (C18:1), encoded by NP_771741.1.
- 1-octadec-11-enoyl-sn-glycerol 3-phosphate + Cis-octadec-11-enoyl-[acyl-carrier protein] (n-C18:1) → Acyl carrier protein + 1,2-dioctadec-11-enoyl-sn-glycerol 3-phosphate in the cytosol. 1-octadec-7-enoyl-sn-glycerol 3-phosphate O-acyltransferase (n-C18:1) (EC 2.3.1.51), encoded by NP_768033.1.
- CTP + H+ + 1,2-dioctadec-11-enoyl-sn-glycerol 3-phosphate → CDP-1,2-dioctadec-11-enoylglycerol + Diphosphate in the cytosol. CDP-diacylglycerol synthetase (n-C18:1) (EC 2.7.7.41), encoded by NP_771496.1.
- CDP-1,2-dioctadec-11-enoylglycerol + Glycerol 3-phosphate → CMP + H+ + Phosphatidylglycerophosphate (dioctadec-11-enoyl, n-C18:1) in the cytosol. Phosphatidylglycerol synthase (n-C18:1) (EC 2.7.8.5), encoded by NP_770764.1 or NP_774111.1.
- CDP-1,2-dioctadec-11-enoylglycerol + L-Serine → CMP + H+ + Phosphatidylserine (dioctadec-11-enoyl, n-C18:1) in the cytosol. Phosphatidylserine syntase (n-C18:1) (EC 2.7.8.8), no gene assigned.
- H+ + Phosphatidylserine (dioctadec-11-enoyl, n-C18:1) → CO2 + Phosphatidylethanolamine (dioctadec-11-enoyl, n-C18:1) in the cytosol. Phosphatidylserine decarboxylase (n-C18:1) (EC 4.1.1.65), encoded by NP_773271.1.
- H2O + 1,2-dioctadec-11-enoyl-sn-glycerol 3-phosphate → 1,2-Diacyl-sn-glycerol (dioctadec-11-enoyl, n-C18:1) + Phosphate in the cytosol. Phosphatidate phosphatase (n-C18:1), no gene assigned.
- 1,2-Diacyl-sn-glycerol (dioctadec-11-enoyl, n-C18:1) + ATP → ADP + H+ + 1,2-dioctadec-11-enoyl-sn-glycerol 3-phosphate in the cytosol. Diacylglycerol kinase (n-C18:1), encoded by NP_770419.1.
- H2O + Octadecanoyl-phosphate (n-C18:1) → 2 H+ + Octadecenoate (n-C18:1) + Phosphate in the cytosol. Acylphosphatase (C18:1), encoded by NP_771905.1.
- 2-Acyl-sn-glycero-3-phosphoethanolamine (n-C18:1) + ATP + Octadecenoate (n-C18:1) → AMP + Phosphatidylethanolamine (dioctadec-11-enoyl, n-C18:1) + Diphosphate in the cytosol. 2-acyl-glycerophospho-ethanolamine acyltransferase (n-C18:1), encoded by NP_768964.1 or NP_770891.1.
- 2-Acyl-sn-glycero-3-phosphoglycerol (n-C18:1) + ATP + Octadecenoate (n-C18:1) → AMP + Phosphatidylglycerol (dioctadec-11-enoyl, n-C18:1) + Diphosphate in the cytosol. 2-acyl-glycerophospho-glycerol acyltransferase (n-C18:1), encoded by NP_768964.1 or NP_770891.1.
- Sn-Glycero-3-phosphocholine + H2O → Choline + Glycerol 3-phosphate + H+ in the cytosol. Glycerophosphodiester phosphodiesterase (Glycerophosphocholine) (EC 3.1.4.46), encoded by NP_770825.1 or NP_771773.1 or NP_773224.1.
- Glycerol 3-phosphate + Nicotinamide adenine dinucleotide ⇌ Dihydroxyacetone phosphate + H+ + Nicotinamide adenine dinucleotide - reduced in the cytosol. Glycerol-3-phosphate dehydrogenase (NAD) (EC 1.1.1.94), encoded by NP_767208.1 or NP_773748.1.
- Glycerophosphoserine + H2O → Glycerol 3-phosphate + H+ + L-Serine in the cytosol. Glycerophosphodiester phosphodiesterase (Glycerophosphoserine) (EC 3.1.4.46), encoded by NP_770825.1 or NP_771773.1.
- Sn-Glycero-3-phospho-1-inositol + H2O → Glycerol 3-phosphate + H+ + Myo-Inositol in the cytosol. Glycerophosphodiester phosphodiesterase (Glycerophosphoinositol) (EC 3.1.4.44), encoded by NP_770825.1 or NP_771773.1.
- 2-Acyl-sn-glycero-3-phosphoethanolamine (n-C12:0) + H2O → Dodecanoate (n-C12:0) + Sn-Glycero-3-phosphoethanolamine + H+ in the cytosol. Lysophospholipase L2 (2-acylglycerophosphoethanolamine, n-C12:0), encoded by NP_774379.1.
- Sn-Glycero-3-phosphoethanolamine + H2O → Ethanolamine + Glycerol 3-phosphate + H+ in the cytosol. Glycerophosphodiester phosphodiesterase (Glycerophosphoethanolamine) (EC 3.1.4.46), encoded by NP_770825.1 or NP_771773.1 or NP_773224.1.
- 2-Acyl-sn-glycero-3-phosphoethanolamine (n-C14:0) + H2O → Sn-Glycero-3-phosphoethanolamine + H+ + Tetradecanoate (n-C14:0) in the cytosol. Lysophospholipase L2 (2-acylglycerophosphoethanolamine, n-C14:0), encoded by NP_774379.1.
- 2-Acyl-sn-glycero-3-phosphoethanolamine (n-C14:1) + H2O → Sn-Glycero-3-phosphoethanolamine + H+ + Tetradecenoate (n-C14:1) in the cytosol. Lysophospholipase L2 (2-acylglycerophosphoethanolamine, n-C14:1), encoded by NP_774379.1.
- 2-Acyl-sn-glycero-3-phosphoethanolamine (n-C16:0) + H2O → Sn-Glycero-3-phosphoethanolamine + H+ + Hexadecanoate (n-C16:0) in the cytosol. Lysophospholipase L2 (2-acylglycerophosphoethanolamine, n-C16:0) (EC 3.1.1.5), encoded by NP_774379.1.
- 2-Acyl-sn-glycero-3-phosphoethanolamine (n-C16:1) + H2O → Sn-Glycero-3-phosphoethanolamine + H+ + Hexadecenoate (n-C16:1) in the cytosol. Lysophospholipase L2 (2-acylglycerophosphoethanolamine, n-C16:1), encoded by NP_774379.1.
- 2-Acyl-sn-glycero-3-phosphoethanolamine (n-C18:0) + H2O → Sn-Glycero-3-phosphoethanolamine + H+ + Octadecanoate (n-C18:0) in the cytosol. Lysophospholipase L2 (2-acylglycerophosphoethanolamine, n-C18:0) (EC 3.1.1.5), encoded by NP_774379.1.
- 2-Acyl-sn-glycero-3-phosphoethanolamine (n-C18:1) + H2O → Sn-Glycero-3-phosphoethanolamine + H+ + Octadecenoate (n-C18:1) in the cytosol. Lysophospholipase L2 (2-acylglycerophosphoethanolamine, n-C18:1), encoded by NP_774379.1.
- 2-Acyl-sn-glycero-3-phosphoglycerol (n-C12:0) + H2O → Dodecanoate (n-C12:0) + Glycerophosphoglycerol + H+ in the cytosol. Lysophospholipase L2 (2-acylglycerophosphoglycerol, n-C12:0), encoded by NP_774379.1.
- Glycerophosphoglycerol + H2O → Glycerol + Glycerol 3-phosphate + H+ in the cytosol. Glycerophosphodiester phosphodiesterase (Glycerophosphoglycerol) (EC 3.1.4.46), encoded by NP_770825.1 or NP_771773.1 or NP_773224.1.
- 2-Acyl-sn-glycero-3-phosphoglycerol (n-C14:0) + H2O → Glycerophosphoglycerol + H+ + Tetradecanoate (n-C14:0) in the cytosol. Lysophospholipase L2 (2-acylglycerophosphoglycerol, n-C14:0), encoded by NP_774379.1.
- 2-Acyl-sn-glycero-3-phosphoglycerol (n-C14:1) + H2O → Glycerophosphoglycerol + H+ + Tetradecenoate (n-C14:1) in the cytosol. Lysophospholipase L2 (2-acylglycerophosphoglycerol, n-C14:1), encoded by NP_774379.1.
- 2-Acyl-sn-glycero-3-phosphoglycerol (n-C16:0) + H2O → Glycerophosphoglycerol + H+ + Hexadecanoate (n-C16:0) in the cytosol. Lysophospholipase L2 (2-acylglycerophosphoglycerol, n-C16:0), encoded by NP_774379.1.
- 2-Acyl-sn-glycero-3-phosphoglycerol (n-C16:1) + H2O → Glycerophosphoglycerol + H+ + Hexadecenoate (n-C16:1) in the cytosol. Lysophospholipase L2 (2-acylglycerophosphoglycerol, n-C16:1), encoded by NP_774379.1.
- 2-Acyl-sn-glycero-3-phosphoglycerol (n-C18:0) + H2O → Glycerophosphoglycerol + H+ + Octadecanoate (n-C18:0) in the cytosol. Lysophospholipase L2 (2-acylglycerophosphoglycerol, n-C18:0), encoded by NP_774379.1.
- 2-Acyl-sn-glycero-3-phosphoglycerol (n-C18:1) + H2O → Glycerophosphoglycerol + H+ + Octadecenoate (n-C18:1) in the cytosol. Lysophospholipase L2 (2-acylglycerophosphoglycerol, n-C18:1), encoded by NP_774379.1.
- H2O + Phosphatidylglycerophosphate (didodecanoyl, n-C12:0) → Phosphatidylglycerol (didodecanoyl, n-C12:0) + Phosphate in the periplasm. Phosphatidylglycerol phosphate phosphatase (periplasm, n-C14:0) (EC 3.1.3.27), no gene assigned.
- H2O + Phosphatidylglycerol (didodecanoyl, n-C12:0) → 2-Acyl-sn-glycero-3-phosphoglycerol (n-C12:0) + Dodecanoate (n-C12:0) + H+ in the periplasm. Phospholipase A1 (phosphatidylglycerol, n-C12:0) (periplasm), no gene assigned.
- H2O + Phosphatidylglycerol (didodecanoyl, n-C12:0) → 1-Acyl-sn-glycero-3-phosphoglycerol (n-C12:0) + Dodecanoate (n-C12:0) + H+ in the periplasm. Phospholipase A2 (phosphatidylglycerol, n-C12:0) (periplasm), no gene assigned.
- 1-Acyl-sn-glycero-3-phosphoglycerol (n-C12:0) + H2O → Dodecanoate (n-C12:0) + Glycerophosphoglycerol + H+ in the periplasm. Lysophospholipase L1 (2-acylglycerophosphoglycerol, n-C12:0) (periplasm), encoded by NP_767099.1.
- H2O + Phosphatidylglycerophosphate (ditetradecanoyl, n-C14:0) → Phosphatidylglycerol (ditetradecanoyl, n-C14:0) + Phosphate in the periplasm. Phosphatidylglycerol phosphate phosphatase (periplasm, n-C14:0), no gene assigned.
- H2O + Phosphatidylglycerol (ditetradecanoyl, n-C14:0) → 2-Acyl-sn-glycero-3-phosphoglycerol (n-C14:0) + H+ + Tetradecanoate (n-C14:0) in the periplasm. Phospholipase A1 (phosphatidylglycerol, n-C14:0) (periplasm), no gene assigned.
- H2O + Phosphatidylglycerophosphate (ditetradec-7-enoyl, n-C14:1) → Phosphatidylglycerol (ditetradec-7-enoyl, n-C14:1) + Phosphate in the periplasm. Phosphatidylglycerol phosphate phosphatase (periplasm, n-C14:1), no gene assigned.
- H2O + Phosphatidylglycerol (ditetradec-7-enoyl, n-C14:1) → 2-Acyl-sn-glycero-3-phosphoglycerol (n-C14:1) + H+ + Tetradecenoate (n-C14:1) in the periplasm. Phospholipase A1 (phosphatidylglycerol, n-C14:1) (periplasm), no gene assigned.
- H2O + Phosphatidylglycerophosphate (dihexadecanoyl, n-C16:0) → Phosphatidylglycerol (dihexadecanoyl, n-C16:0) + Phosphate in the periplasm. Phosphatidylglycerol phosphate phosphatase (periplasm, n-C16:0) (EC 3.1.3.27), no gene assigned.
- H2O + Phosphatidylglycerol (dihexadecanoyl, n-C16:0) → 2-Acyl-sn-glycero-3-phosphoglycerol (n-C16:0) + H+ + Hexadecanoate (n-C16:0) in the periplasm. Phospholipase A1 (phosphatidylglycerol, n-C16:0) (periplasm), no gene assigned.
- H2O + Phosphatidylglycerophosphate (dihexadec-9-enoyl, n-C16:1) → Phosphatidylglycerol (dihexadec-9-enoyl, n-C16:1) + Phosphate in the periplasm. Phosphatidylglycerol phosphate phosphatase (periplasm, n-C16:1) (EC 3.1.3.27), no gene assigned.
- H2O + Phosphatidylglycerol (dihexadec-9-enoyl, n-C16:1) → 2-Acyl-sn-glycero-3-phosphoglycerol (n-C16:1) + H+ + Hexadecenoate (n-C16:1) in the periplasm. Phospholipase A1 (phosphatidylglycerol, n-C16:1) (periplasm), no gene assigned.
- H2O + Phosphatidylglycerophosphate (dioctadecanoyl, n-C18:0) → Phosphatidylglycerol (dioctadecanoyl, n-C18:0) + Phosphate in the periplasm. Phosphatidylglycerol phosphate phosphatase (periplasm, n-C18:0) (EC 3.1.3.27), no gene assigned.
- H2O + Phosphatidylglycerol (dioctadecanoyl, n-C18:0) → 2-Acyl-sn-glycero-3-phosphoglycerol (n-C18:0) + H+ + Octadecanoate (n-C18:0) in the periplasm. Phospholipase A1 (phosphatidylglycerol, n-C18:0) (periplasm), no gene assigned.
- H2O + Phosphatidylglycerophosphate (dioctadec-11-enoyl, n-C18:1) → Phosphatidylglycerol (dioctadec-11-enoyl, n-C18:1) + Phosphate in the periplasm. Phosphatidylglycerol phosphate phosphatase (periplasm, n-C18:1) (EC 3.1.3.27), no gene assigned.
- H2O + Phosphatidylglycerol (dioctadec-11-enoyl, n-C18:1) → 2-Acyl-sn-glycero-3-phosphoglycerol (n-C18:1) + H+ + Octadecenoate (n-C18:1) in the periplasm. Phospholipase A1 (phosphatidylglycerol, n-C18:1) (periplasm), no gene assigned.
- H2O + Phosphatidylethanolamine (didodecanoyl, n-C12:0) → 2-Acyl-sn-glycero-3-phosphoethanolamine (n-C12:0) + Dodecanoate (n-C12:0) + H+ in the periplasm. Phospholipase A1 (phosphatidylethanolamine, n-C12:0) (periplasm), no gene assigned.
- H2O + Phosphatidylethanolamine (ditetradecanoyl, n-C14:0) → 2-Acyl-sn-glycero-3-phosphoethanolamine (n-C14:0) + H+ + Tetradecanoate (n-C14:0) in the periplasm. Phospholipase A1 (phosphatidylethanolamine, n-C14:0) (periplasm), no gene assigned.
- H2O + Phosphatidylethanolamine (ditetradec-7-enoyl, n-C14:1) → 2-Acyl-sn-glycero-3-phosphoethanolamine (n-C14:1) + H+ + Tetradecenoate (n-C14:1) in the periplasm. Phospholipase A1 (phosphatidylethanolamine, n-C14:1) (periplasm), no gene assigned.
- H2O + Phosphatidylethanolamine (dihexadec-9enoyl, n-C16:1) → 2-Acyl-sn-glycero-3-phosphoethanolamine (n-C16:1) + H+ + Hexadecenoate (n-C16:1) in the periplasm. Phospholipase A1 (phosphatidylethanolamine, n-C16:1) (periplasm), no gene assigned.
- H2O + Phosphatidylethanolamine (dioctadec-11-enoyl, n-C18:1) → 2-Acyl-sn-glycero-3-phosphoethanolamine (n-C18:1) + H+ + Octadecenoate (n-C18:1) in the periplasm. Phospholipase A1 (phosphatidylethanolamine, n-C18:1) (periplasm), no gene assigned.
- H2O + 1,2-didodecanoyl-sn-glycerol 3-phosphate → 1-dodecanoyl-sn-glycerol 3-phosphate + Dodecanoate (n-C12:0) + H+ in the periplasm. Phospholipase A2 (phosphatidate, n-C12:0) (periplasm) (EC 3.1.1.4), no gene assigned.
- 1-dodecanoyl-sn-glycerol 3-phosphate + H2O → Dodecanoate (n-C12:0) + Glycerol 3-phosphate + H+ in the periplasm. Lysophospholipase L1 (2-acylglycerophosphotidate, n-C12:0) (periplasm) (EC 3.1.1.5), encoded by NP_767099.1.
- H2O + 1,2-ditetradecanoyl-sn-glycerol 3-phosphate → 1-tetradecanoyl-sn-glycerol 3-phosphate + H+ + Tetradecanoate (n-C14:0) in the periplasm. Phospholipase A2 (phosphatidate, n-C14:0) (periplasm) (EC 3.1.1.4), no gene assigned.
- 1-tetradecanoyl-sn-glycerol 3-phosphate + H2O → Glycerol 3-phosphate + H+ + Tetradecanoate (n-C14:0) in the periplasm. Lysophospholipase L1 (2-acylglycerophosphotidate, n-C14:0) (periplasm) (EC 3.1.1.5), encoded by NP_767099.1.
- H2O + 1,2-ditetradec-7-enoyl-sn-glycerol 3-phosphate → 1-tetradec-7-enoyl-sn-glycerol 3-phosphate + H+ + Tetradecenoate (n-C14:1) in the periplasm. Phospholipase A2 (phosphatidate, n-C14:1) (periplasm) (EC 3.1.1.4), no gene assigned.
- 1-tetradec-7-enoyl-sn-glycerol 3-phosphate + H2O → Glycerol 3-phosphate + H+ + Tetradecenoate (n-C14:1) in the periplasm. Lysophospholipase L1 (2-acylglycerophosphotidate, n-C14:1) (periplasm) (EC 3.1.1.5), encoded by NP_767099.1.
- H2O + 1,2-dihexadecanoyl-sn-glycerol 3-phosphate → 1-hexadecanoyl-sn-glycerol 3-phosphate + H+ + Hexadecanoate (n-C16:0) in the periplasm. Phospholipase A2 (phosphatidate, n-C16:0) (periplasm) (EC 3.1.1.4), no gene assigned.
- 1-hexadecanoyl-sn-glycerol 3-phosphate + H2O → Glycerol 3-phosphate + H+ + Hexadecanoate (n-C16:0) in the periplasm. Lysophospholipase L1 (2-acylglycerophosphotidate, n-C16:0) (periplasm) (EC 3.1.1.5), encoded by NP_767099.1.
- H2O + 1,2-dihexadec-9-enoyl-sn-glycerol 3-phosphate → 1-hexadec-9-enoyl-sn-glycerol 3-phosphate + H+ + Hexadecenoate (n-C16:1) in the periplasm. Phospholipase A2 (phosphatidate, n-C16:1) (periplasm), no gene assigned.
- 1-hexadec-9-enoyl-sn-glycerol 3-phosphate + H2O → Glycerol 3-phosphate + H+ + Hexadecenoate (n-C16:1) in the periplasm. Lysophospholipase L1 (2-acylglycerophosphotidate, n-C16:1) (periplasm), encoded by NP_767099.1.
- H2O + 1,2-dioctadecanoyl-sn-glycerol 3-phosphate → 1-octadecanoyl-sn-glycerol 3-phosphate + H+ + Octadecanoate (n-C18:0) in the periplasm. Phospholipase A2 (phosphatidate, n-C18:0) (periplasm) (EC 3.1.1.4), no gene assigned.
- 1-octadecanoyl-sn-glycerol 3-phosphate + H2O → Glycerol 3-phosphate + H+ + Octadecanoate (n-C18:0) in the periplasm. Lysophospholipase L1 (2-acylglycerophosphotidate, n-C18:0) (periplasm) (EC 3.1.1.5), encoded by NP_767099.1.
- H2O + 1,2-dioctadec-11-enoyl-sn-glycerol 3-phosphate → 1-octadec-11-enoyl-sn-glycerol 3-phosphate + H+ + Octadecenoate (n-C18:1) in the periplasm. Phospholipase A2 (phosphatidate, n-C18:1) (periplasm), no gene assigned.
- 1-octadec-11-enoyl-sn-glycerol 3-phosphate + H2O → Glycerol 3-phosphate + H+ + Octadecenoate (n-C18:1) in the periplasm. Lysophospholipase L1 (2-acylglycerophosphotidate, n-C18:1) (periplasm), encoded by NP_767099.1.
- H2O + Phosphatidylethanolamine (dihexadecanoyl, n-C16:0) → 1-Acyl-sn-glycero-3-phosphoethanolamine (n-C16:0) + H+ + Hexadecanoate (n-C16:0) in the periplasm. Phospholipase A2 (phosphatidylethanolamine, n-C16:0) (periplasm), no gene assigned.
- 1-Acyl-sn-glycero-3-phosphoethanolamine (n-C16:0) + H2O → Sn-Glycero-3-phosphoethanolamine + H+ + Hexadecanoate (n-C16:0) in the periplasm. Lysophospholipase L1 (2-acylglycerophosphoethanolamine, n-C16:0) (periplasm), encoded by NP_767099.1.
- H2O + Phosphatidylethanolamine (dioctadecanoyl, n-C18:0) → 1-Acyl-sn-glycero-3-phosphoethanolamine (n-C18:0) + H+ + Octadecanoate (n-C18:0) in the periplasm. Phospholipase A2 (phosphatidylethanolamine, n-C18:0) (periplasm), no gene assigned.
- 1-Acyl-sn-glycero-3-phosphoethanolamine (n-C18:0) + H2O → Sn-Glycero-3-phosphoethanolamine + H+ + Octadecanoate (n-C18:0) in the periplasm. Lysophospholipase L1 (2-acylglycerophosphoethanolamine, n-C18:0) (periplasm), encoded by NP_767099.1.

Genes: NP_768964.1, NP_770891.1, NP_771661.1, NP_770724.1, NP_768033.1, NP_771741.1, NP_771905.1, NP_770419.1, NP_771496.1, NP_767208.1, NP_773748.1, NP_770825.1, NP_771773.1, NP_773224.1, NP_767099.1, NP_774379.1, NP_773363.1, NP_770764.1, NP_774111.1, NP_773271.1, NP_770436.1, NP_770437.1